Path2Models BMID000000141012: Benzoate degradation
Organism: Aeromonas hydrophila subsp. hydrophila (strain ATCC 7966 / NCIB 9240)
6 reactions and 8 genes.
The model assigns no subsystems; reactions are grouped by the KEGG pathway of their KEGG reaction, so a group may be only a fragment of its pathway. Arrows are two-way because the pipeline did not curate directions.

reaction | equation | compartment | EC | gene rule | PMID
MNXR1863_i: (S)-3-Hydroxybutanoyl-CoA hydro-lyase | H2O + crotonoyl-CoA(4-) ⇌ (S)-3-hydroxybutanoyl-CoA(4-) | intracellular | 4.2.1.-, 4.2.1.116, 4.2.1.17, 4.2.1.55 | fadB or fadJ | -
MNXR5688_i: (S)-3-Hydroxybutanoyl-CoA:NADP+ oxidoreductase | H(+) + acetoacetyl-CoA(4-) + NADPH ⇌ (S)-3-hydroxybutanoyl-CoA(4-) + NADP(+) | intracellular | 1.1.1.157, 1.1.1.35 | fadB or fadJ | -
MNXR341_i: Acetyl-CoA:acetyl-CoA C-acetyltransferase | CoA + acetoacetyl-CoA(4-) ⇌ 2 acetyl-CoA(4-) | intracellular | 2.3.1.16, 2.3.1.9 | AHA_RS10845 | -
MNXR16213_i: R05586 | CoA + 3-oxopimeloyl-CoA(5-) ⇌ acetyl-CoA(4-) + glutaryl-CoA(5-) | intracellular | 2.3.1.- | AHA_RS12195 or AHA_RS15420 | -
MNXR209_i: Succinyl-CoA:acetyl-CoA C-acyltransferase | CoA + 3-oxoadipyl-CoA(5-) ⇌ acetyl-CoA(4-) + succinyl-CoA(5-) | intracellular | 2.3.1.-, 2.3.1.16, 2.3.1.174 | fadA or fadI | -
MNXR353_i: acetaldehyde:NAD+ oxidoreductase (CoA-acetylating) | H(+) + NADH(2-) + acetyl-CoA(4-) ⇌ CoA + acetaldehyde + NAD(+) | intracellular | 1.2.1.10 | adhE | -